Fructose and mannose metabolism in Chlamydia psittaci Mat116
Subsystem of Path2Models BMID000000142561, a genome-scale metabolic model of Chlamydia psittaci Mat116. It holds 6 reactions and 4 genes.
The model assigns no subsystems; reactions are grouped by the KEGG pathway of their KEGG reaction, so a group may be only a fragment of its pathway. Arrows are two-way because the pipeline did not curate directions.

1. D-fructose-1,6-bisphosphate D-glyceraldehyde-3-phosphate-lyase (glycerone-phosphate-forming) (MNXR2184_i), EC 4.1.2.13
   D-fructofuranose 1,6-bisphosphate(4-) ⇌ D-glyceraldehyde 3-phosphate + glycerone phosphate  (intracellular)
   Genes: AO9_02615

2. D-glyceraldehyde-3-phosphate aldose-ketose-isomerase (MNXR5115_i), EC 5.3.1.1
   glycerone phosphate ⇌ D-glyceraldehyde 3-phosphate  (intracellular)
   Genes: AO9_01650

3. D-Fructose 1-phosphate D-glyceraldehyde-3-phosphate-lyase (MNXR2185_i), EC 4.1.2.13
   D-glyceraldehyde + glycerone phosphate ⇌ D-fructofuranose 1-phosphate(2-)  (intracellular)
   Genes: AO9_02615

4. ATP:D-fructose-6-phosphate 1-phosphotransferase (MNXR39694_i), EC 2.7.1.11
   H(+) + D-fructofuranose 1,6-bisphosphate(4-) + ADP ⇌ ATP + beta-D-fructofuranose 6-phosphate(2-)  (intracellular)
   Genes: AO9_03120

5. diphosphate:D-fructose-6-phosphate 1-phosphotransferase (MNXR39690_i), EC 2.7.1.90
   H(+) + D-fructofuranose 1,6-bisphosphate(4-) + phosphate ⇌ diphosphate(3-) + beta-D-fructofuranose 6-phosphate(2-)  (intracellular)
   Genes: AO9_03130 or AO9_03120

6. D-Fructose-1,6-bisphosphate 1-phosphohydrolase (MNXR39683_i), EC 3.1.3.11
   H2O + D-fructofuranose 1,6-bisphosphate(4-) ⇌ beta-D-fructofuranose 6-phosphate(2-) + phosphate  (intracellular)
   Genes: AO9_03120

Genes: AO9_02615, AO9_01650, AO9_03120, AO9_03130